BY (cumbof/muODE): pyrimidine deoxyribonucleosides salvage
Organism: an organism or community that the file does not name
9 reactions and 2 genes.

1. ATP:thymidine 5'-phosphotransferase, EC 2.7.1.145, 2.7.1.21
   ATP + Thymidine → H+ + ADP + dTMP  (cytosol)
   Genes: CM170637_1_1997

2. TMDSf, EC 2.1.1.45
   5-10-Methylenetetrahydrofolate + dUMP + FMNH2 ⇌ H+ + FMN + Tetrahydrofolate + dTMP  (cytosol)
   Genes: CM170637_1_4959

3. Cytidine aminohydrolase, EC 3.5.4.5
   H2O + H+ + Cytidine → NH3 + Uridine  (cytosol)

4. Deoxycytidine aminohydrolase, EC 3.5.4.5
   H2O + H+ + Deoxycytidine → NH3 + Deoxyuridine  (cytosol)

5. ATP:deoxyuridine 5'-phosphotransferase, EC 2.7.1.145, 2.7.1.21
   ATP + Deoxyuridine → H+ + ADP + dUMP  (cytosol)
   Genes: CM170637_1_1997

6. 5,10-Methylenetetrahydrofolate:dUMP C-methyltransferase, EC 2.1.1.45
   5-10-Methylenetetrahydrofolate + dUMP → Dihydrofolate + dTMP  (cytosol)
   Genes: CM170637_1_4959

7. ATP:deoxynucleoside 5'-phosphotransferase, EC 2.7.1.145, 2.7.1.21
   ATP + Deoxynucleoside ⇌ ADP + Deoxynucleoside 5'-phosphate  (cytosol)
   Genes: CM170637_1_1997

8. 5'-deoxy-5-fluorocytidine aminohydrolase, EC 3.5.4.5
   H2O + H+ + 5'-Deoxy-5-fluorocytidine → NH3 + Doxifluridine  (cytosol)

9. ATP:5-fluorodeoxyuridine 5'-phosphotransferase, EC 2.7.1.145, 2.7.1.21
   ATP + Floxuridine → ADP + 5-Fluorodeoxyuridine monophosphate  (cytosol)
   Genes: CM170637_1_1997

Genes: CM170637_1_1997, CM170637_1_4959